One subsystem of Achromobacter xylosoxidans GCF_001541435.1 (cristalzucsd/Achromobacter_xylosoxidans), a genome-scale metabolic model of Achromobacter xylosoxidans: 43 reactions and 41 genes.
The model file names no subsystems; reactions are grouped by the subsystem or pathway that their identifiers have in BiGG, VMH, KEGG or MetaCyc, so a group may be only a fragment of its pathway.

1. Acyl-CoA dehydrogenase (dodecanoyl-CoA), EC 1.3.99.3, 1.3.99.-, 1.3.3.6, 1.3.8.8, 1.3.8.7
   Dodecanoyl-CoA (n-C12:0CoA) + FAD <-> FADH2 + Trans-Dodec-2-enoyl-CoA  (cytoplasm)
   Genes: G_WP_006388878__46__1 or G_WP_060720328__46__1 or G_WP_060720733__46__1

2. 3-hydroxyacyl-CoA dehydratase (3-hydroxydodecanoyl-CoA), EC 4.2.1.17, 4.2.1.74
   (S)-3-Hydroxydodecanoyl-CoA <-> H2O + Trans-Dodec-2-enoyl-CoA  (cytoplasm)
   Genes: I6I48_RS06370 or G_WP_053499449__46__1 or I6I48_RS07180 or G_WP_006388863__46__1 or paaG or G_WP_054448699__46__1 or G_WP_060720173__46__1 or G_WP_060720327__46__1 or G_WP_060720430__46__1 or G_WP_060721619__46__1 or G_WP_060721612__46__1 or G_WP_006385518__46__1

3. Acyl-CoA dehydrogenase (octanoyl-CoA), EC 1.3.99.3, 1.3.99.-, 1.3.3.6, 1.3.8.8, 1.3.8.7
   Octanoyl-CoA (n-C8:0CoA) + FAD <-> FADH2 + Trans-Oct-2-enoyl-CoA  (cytoplasm)
   Genes: G_WP_006388878__46__1 or G_WP_060720328__46__1 or G_WP_060720733__46__1

4. 3-hydroxyacyl-CoA dehydratase (3-hydroxyoctanoyl-CoA), EC 4.2.1.17, 4.2.1.74
   (S)-3-Hydroxyoctanoyl-CoA <-> H2O + Trans-Oct-2-enoyl-CoA  (cytoplasm)
   Genes: I6I48_RS06370 or G_WP_053499449__46__1 or G_WP_053499449__46__1 or I6I48_RS07180 or I6I48_RS07180 or I6I48_RS07180 or G_WP_054448699__46__1 or G_WP_054448699__46__1 or G_WP_060720327__46__1 or G_WP_060721619__46__1 or G_WP_054517113__46__1 or G_WP_060721612__46__1 or G_WP_006385518__46__1

5. Acyl-CoA dehydrogenase (tetradecanoyl-CoA), EC 1.3.99.3, 1.3.8.9, 1.3.99.-, 1.3.3.6, 1.3.8.8, 1.3.8.7
   Tetradecanoyl-CoA (n-C14:0CoA) + FAD <-> FADH2 + Trans-Tetradec-2-enoyl-CoA  (cytoplasm)
   Genes: G_WP_006388878__46__1 or G_WP_060720328__46__1 or G_WP_060720733__46__1

6. 3-hydroxyacyl-CoA dehydratase (3-hydroxytetradecanoyl-CoA), EC 4.2.1.17, 4.2.1.74
   (S)-3-Hydroxytetradecanoyl-CoA <-> H2O + Trans-Tetradec-2-enoyl-CoA  (cytoplasm)

7. 3-cis-2-trans-enoyl-CoA isomerase, EC 5.3.3.8
   Tetradecenoyl-CoA (n-C14:1CoA) <-> Trans-Tetradec-2-enoyl-CoA  (cytoplasm)
   Genes: G_WP_060721619__46__1

8. 3-hydroxyacyl-CoA dehydrogenase (3-oxooctadecanoyl-CoA), peroxisomal, EC 1.1.1.35
   H+ + 3-Oxooctadecanoyl-CoA + NADH <-> (S)-3-Hydroxyoctadecanoyl-CoA + NAD+  (cytoplasm)
   Genes: G_WP_006384995__46__1 or G_WP_054517113__46__1 or G_WP_020929086__46__1

9. 3-hydroxyacyl-CoA dehydratase (3-hydroxyoctadecanoyl-CoA), EC 4.2.1.134, 4.2.1.17
   (S)-3-Hydroxyoctadecanoyl-CoA <-> Trans-Octadec-2-enoyl-CoA + H2O  (cytoplasm)
   Genes: I6I48_RS06370 or G_WP_053499449__46__1 or I6I48_RS07180 or G_WP_006388863__46__1 or paaG or G_WP_054448699__46__1 or G_WP_060720173__46__1 or G_WP_060720327__46__1 or G_WP_060720430__46__1 or G_WP_060721619__46__1 or G_WP_060721612__46__1 or G_WP_006385518__46__1

10. 3-cis-2-trans-enoyl-CoA isomerase, EC 5.3.3.8
   Octadecenoyl-CoA (n-C18:1CoA) <-> Trans-Octadec-2-enoyl-CoA  (cytoplasm)
   Genes: G_WP_060721619__46__1

11. Acyl-CoA dehydrogenase (octadecanoyl-CoA)
   Stearoyl-CoA (n-C18:0CoA) + FAD <-> FADH2 + Trans-Octadec-2-enoyl-CoA  (cytoplasm)
   Genes: G_WP_058664951__46__1

12. 3-cis-2-trans-enoyl-CoA isomerase, EC 5.3.3.8
   Hexadecenoyl-CoA (n-C16:1CoA) <-> Trans-Hexadec-2-enoyl-CoA  (cytoplasm)
   Genes: G_WP_060721619__46__1

13. Acyl-CoA dehydrogenase (hexadecanoyl-CoA), EC 1.3.99.3, 1.3.8.9, 1.3.99.-, 1.3.3.6, 1.3.8.8, 1.3.8.7
   Palmitoyl-CoA (n-C16:0CoA) + FAD <-> FADH2 + Trans-Hexadec-2-enoyl-CoA  (cytoplasm)
   Genes: G_WP_006388878__46__1 or G_WP_060720328__46__1 or G_WP_060720733__46__1

14. 3-hydroxyacyl-CoA dehydratase (3-hydroxyhexadecanoyl-CoA), EC 4.2.1.17, 4.2.1.74
   (S)-3-Hydroxyhexadecanoyl-CoA <-> H2O + Trans-Hexadec-2-enoyl-CoA  (cytoplasm)
   Genes: G_WP_060721619__46__1

15. Acetyl-CoA acyltransferase (hexadecanoyl-CoA), (r)
   3-Oxooctadecanoyl-CoA + CoA <-> Acetyl-CoA + Palmitoyl-CoA (n-C16:0CoA)  (cytoplasm)
   Genes: G_WP_020928838__46__1 or pcaF

16. Acetyl-CoA carboxylase, EC 6.4.1.2
   Acetyl-CoA + ATP + Bicarbonate -> H+ + ADP + Phosphate + Malonyl CoA  (cytoplasm)
   Genes: (accD and I6I48_RS27770) or accC or G_WP_053497786__46__1

17. Malonyl-CoA-ACP transacylase, EC 2.3.1.85, 2.3.1.86, 2.3.1.0, 2.3.1.39, 2.3.1.-
   Malonyl CoA + Acyl carrier protein <-> Malonyl-[acyl-carrier protein] + CoA  (cytoplasm)
   Genes: fabD

18. Beta-ketoacyl-ACP synthase, EC 2.3.1.180, 2.3.1.85, 2.3.1.86, 2.3.1.179, 2.3.1.-, 2.3.1.41
   H+ + Acetyl-ACP + Malonyl-[acyl-carrier protein] -> Acetoacetyl-ACP + CO2 + Acyl carrier protein  (cytoplasm)
   Genes: G_WP_060721115__46__1

19. Acetyl-CoA ACP transacylase, EC 2.3.1.180, 2.3.1.85, 2.3.1.86, 2.3.1.179, 2.3.1.-, 2.3.1.38, 2.3.1.41
   Acetyl-CoA + Acyl carrier protein <-> Acetyl-ACP + CoA  (cytoplasm)
   Genes: G_WP_060721115__46__1 or I6I48_RS11625 or G_WP_006386620__46__1

20. Malonyl-ACP decarboxylase, EC 4.1.1.87
   H+ + Malonyl-[acyl-carrier protein] -> Acetyl-ACP + CO2  (cytoplasm)
   Genes: G_WP_060721115__46__1

21. Beta-ketoacyl-ACP synthase (2), EC 2.3.1.180
   H+ + Acetyl-CoA + Malonyl-[acyl-carrier protein] -> Acetoacetyl-ACP + CoA + CO2  (cytoplasm)
   Genes: I6I48_RS11625

22. Acetyl-CoA C-acyltransferase (tetradecanoyl-CoA) (r), EC 2.3.1.9, 2.3.1.16, 2.3.1.155
   Acetyl-CoA + Tetradecanoyl-CoA (n-C14:0CoA) <-> 3-Oxohexadecanoyl-CoA + CoA  (cytoplasm)
   Genes: G_WP_054446062__46__1 or G_WP_020927227__46__1 or G_WP_054471433__46__1 or I6I48_RS24230 or G_WP_053499135__46__1 or G_WP_054497684__46__1 or G_WP_020928838__46__1 or G_WP_006387721__46__1 or G_WP_006385619__46__1 or pcaF

23. 3-hydroxyacyl-CoA dehydrogenase (3-oxohexadecanoyl-CoA), EC 1.1.1.35, 1.1.1.211
   3-Oxohexadecanoyl-CoA + H+ + NADH <-> NAD+ + (S)-3-Hydroxyhexadecanoyl-CoA  (cytoplasm)
   Genes: G_WP_006384995__46__1 or G_WP_060720327__46__1 or G_WP_060720327__46__1 or G_WP_054517113__46__1 or G_WP_020929086__46__1

24. Acetyl-CoA C-acyltransferase (butanoyl-CoA) (r), EC 2.3.1.9, 2.3.1.16
   Acetyl-CoA + Butanoyl-CoA <-> 3-Oxohexanoyl-CoA + CoA  (cytoplasm)
   Genes: G_WP_054446062__46__1 or G_WP_020927227__46__1 or G_WP_054471433__46__1 or I6I48_RS24230 or G_WP_053499135__46__1 or G_WP_054497684__46__1 or G_WP_020928838__46__1 or G_WP_006387721__46__1 or G_WP_006385619__46__1 or pcaF

25. 3-hydroxyacyl-CoA dehydrogenase (3-oxohexanoyl-CoA), EC 1.1.1.35, 1.1.1.211
   H+ + 3-Oxohexanoyl-CoA + NADH <-> NAD+ + (S)-3-Hydroxyhexanoyl-CoA  (cytoplasm)
   Genes: G_WP_006384995__46__1 or G_WP_054517113__46__1 or G_WP_020929086__46__1

26. 3-hydroxyacyl-CoA dehydratase (3-hydroxyhexanoyl-CoA), EC 4.2.1.17, 4.2.1.74
   (S)-3-Hydroxyhexanoyl-CoA <-> Trans-Hex-2-enoyl-CoA + H2O  (cytoplasm)
   Genes: I6I48_RS06370 or G_WP_053499449__46__1 or G_WP_053499449__46__1 or I6I48_RS07180 or I6I48_RS07180 or I6I48_RS07180 or G_WP_054448699__46__1 or G_WP_054448699__46__1 or G_WP_060720327__46__1 or G_WP_060721619__46__1 or G_WP_054517113__46__1 or G_WP_060721612__46__1 or G_WP_006385518__46__1

27. Acyl-CoA dehydrogenase (hexanoyl-CoA), EC 1.3.99.3
   Hexanoyl-CoA (n-C6:0CoA) + FAD <-> FADH2 + Trans-Hex-2-enoyl-CoA  (cytoplasm)
   Genes: G_WP_058664951__46__1

28. Acetyl-CoA C-acyltransferase (octanoyl-CoA) (r), EC 2.3.1.9, 2.3.1.16
   Acetyl-CoA + Octanoyl-CoA (n-C8:0CoA) <-> 3-Oxodecanoyl-CoA + CoA  (cytoplasm)
   Genes: G_WP_054446062__46__1 or G_WP_020927227__46__1 or G_WP_054471433__46__1 or I6I48_RS24230 or G_WP_053499135__46__1 or G_WP_054497684__46__1 or G_WP_020928838__46__1 or G_WP_006387721__46__1 or G_WP_006385619__46__1 or pcaF

29. 3-hydroxyacyl-CoA dehydrogenase (3-oxodecanoyl-CoA), EC 1.1.1.35, 1.1.1.211
   H+ + 3-Oxodecanoyl-CoA + NADH <-> NAD+ + (S)-3-Hydroxydecanoyl-CoA  (cytoplasm)
   Genes: G_WP_006384995__46__1 or G_WP_060720327__46__1 or G_WP_060720327__46__1 or G_WP_054517113__46__1 or G_WP_020929086__46__1

30. 3-hydroxyacyl-CoA dehydratase (3-hydroxydecanoyl-CoA), EC 4.2.1.17, 4.2.1.74
   (S)-3-Hydroxydecanoyl-CoA <-> Trans-Dec-2-enoyl-CoA + H2O  (cytoplasm)

31. Acyl-CoA dehydrogenase (decanoyl-CoA), EC 1.3.99.3
   Decanoyl-CoA (n-C10:0CoA) + FAD <-> FADH2 + Trans-Dec-2-enoyl-CoA  (cytoplasm)
   Genes: G_WP_058664951__46__1

32. Acetyl-CoA C-acyltransferase (dodecanoyl-CoA) (r), EC 2.3.1.9, 2.3.1.16
   Acetyl-CoA + Dodecanoyl-CoA (n-C12:0CoA) <-> 3-Oxotetradecanoyl-CoA + CoA  (cytoplasm)
   Genes: G_WP_054446062__46__1 or G_WP_020927227__46__1 or G_WP_054471433__46__1 or I6I48_RS24230 or G_WP_053499135__46__1 or G_WP_054497684__46__1 or G_WP_020928838__46__1 or G_WP_006387721__46__1 or G_WP_006385619__46__1 or pcaF

33. 3-hydroxyacyl-CoA dehydrogenase (3-oxotetradecanoyl-CoA), EC 1.1.1.35, 1.1.1.211
   H+ + 3-Oxotetradecanoyl-CoA + NADH <-> NAD+ + (S)-3-Hydroxytetradecanoyl-CoA  (cytoplasm)
   Genes: G_WP_006384995__46__1 or G_WP_060720327__46__1 or G_WP_060720327__46__1 or G_WP_054517113__46__1 or G_WP_020929086__46__1

34. Acetyl-CoA:oxalate CoA-transferase
   Acetyl-CoA + Oxalate <-> Acetate + Oxalyl-CoA  (cytoplasm)
   Genes: I6I48_RS06395

35. Acetyl-CoA C-acetyltransferase, EC 2.3.1.9
   2 Acetyl-CoA <-> Acetoacetyl-CoA + CoA  (cytoplasm)
   Genes: pcaF

36. 3-hydroxyacyl-CoA dehydrogenase (acetoacetyl-CoA), EC 1.1.1.35
   H+ + Acetoacetyl-CoA + NADH <-> (S)-3-Hydroxybutanoyl-CoA + NAD+  (cytoplasm)
   Genes: G_WP_006384995__46__1 or G_WP_054517113__46__1 or G_WP_020929086__46__1 or G_WP_060720327__46__1 or I6I48_RS25220 or G_WP_060721619__46__1

37. 3-hydroxyacyl-CoA dehydratase (3-hydroxybutanoyl-CoA), EC 4.2.1.150, 4.2.1.17, 4.2.1.55
   (S)-3-Hydroxybutanoyl-CoA <-> H2O + Crotonoyl-CoA  (cytoplasm)
   Genes: I6I48_RS06370 or G_WP_053499449__46__1 or G_WP_053499449__46__1 or I6I48_RS07180 or I6I48_RS07180 or I6I48_RS07180 or G_WP_054448699__46__1 or G_WP_054448699__46__1 or G_WP_060720327__46__1 or G_WP_060721619__46__1 or G_WP_054517113__46__1 or G_WP_060721612__46__1 or G_WP_006385518__46__1

38. Acyl-CoA dehydrogenase (butanoyl-CoA)
   FADH2 + Crotonoyl-CoA -> Butanoyl-CoA + FAD  (cytoplasm)
   Genes: G_WP_006385295__46__1

39. Acyl-CoA dehydrogenase (butanoyl-CoA), EC 1.3.99.3, 1.3.8.1, 1.3.99.-, 1.3.3.6, 1.3.8.7
   Butanoyl-CoA + FAD -> FADH2 + Crotonoyl-CoA  (cytoplasm)
   Genes: G_WP_006385295__46__1 or I6I48_RS28825

40. Acetyl-CoA C-acyltransferase (decanoyl-CoA) (r), EC 2.3.1.9
   Acetyl-CoA + Decanoyl-CoA (n-C10:0CoA) <-> 3-Oxododecanoyl-CoA + CoA  (cytoplasm)
   Genes: pcaF

41. 3-hydroxyacyl-CoA dehydrogenase (3-oxododecanoyl-CoA), EC 1.1.1.35, 1.1.1.211
   H+ + 3-Oxododecanoyl-CoA + NADH <-> NAD+ + (S)-3-Hydroxydodecanoyl-CoA  (cytoplasm)
   Genes: G_WP_006384995__46__1 or G_WP_060720327__46__1 or G_WP_060720327__46__1 or G_WP_054517113__46__1 or G_WP_020929086__46__1

42. Acetyl-CoA C-acyltransferase (hexanoyl-CoA) (r), EC 2.3.1.9
   Acetyl-CoA + Hexanoyl-CoA (n-C6:0CoA) <-> 3-Oxooctanoyl-CoA + CoA  (cytoplasm)
   Genes: pcaF

43. 3-hydroxyacyl-CoA dehydrogenase (3-oxooctanoyl-CoA), EC 1.1.1.35, 1.1.1.211
   H+ + 3-Oxooctanoyl-CoA + NADH <-> NAD+ + (S)-3-Hydroxyoctanoyl-CoA  (cytoplasm)
   Genes: G_WP_006384995__46__1 or G_WP_060720327__46__1 or G_WP_060721619__46__1 or G_WP_054517113__46__1 or G_WP_020929086__46__1

Subsystem: Membrane Lipid Metabolism